Pathway: Purine metabolism - Burkholderia thailandensis USAMRU Malaysia #20
KEGG pathway bthm00230
Organism: Burkholderia thailandensis USAMRU Malaysia #20 (Prokaryotes > Bacteria > Betaproteobacteria > Burkholderia)
Genes are placed on KEGG's reference pathway by orthology. The organism may not use every step.
Only part of this genome's gene assignments is listed here.
Class: Metabolism > Nucleotide metabolism

## De novo purine biosynthesis, PRPP + glutamine => IMP (module M00048, complete in this genome)
(1) 5-Phospho-alpha-D-ribose 1-diphosphate + L-Glutamine => 5-Phosphoribosylamine. 5-Phosphoribosylamine + Diphosphate + L-Glutamate <=> L-Glutamine + 5-Phospho-alpha-D-ribose 1-diphosphate + H2O (R01072, EC 2.4.2.14). Catalysed by amidophosphoribosyltransferase: purF (BTRA_3474).
(2) 5-Phosphoribosylamine => 5'-Phosphoribosylglycinamide. ATP + 5-Phosphoribosylamine + Glycine <=> ADP + Orthophosphate + 5'-Phosphoribosylglycinamide (R04144, EC 6.3.4.13). Catalysed by phosphoribosylamine---glycine ligase: purD (BTRA_2991).
(3) 5'-Phosphoribosylglycinamide => 5'-Phosphoribosyl-N-formylglycinamide. 10-Formyltetrahydrofolate + 5'-Phosphoribosylglycinamide <=> Tetrahydrofolate + 5'-Phosphoribosyl-N-formylglycinamide (R04325, EC 2.1.2.2). Catalysed by phosphoribosylglycinamide formyltransferase 1: purN (BTRA_3243). Alternatively: Formate + ATP + 5'-Phosphoribosylglycinamide <=> ADP + Orthophosphate + 5'-Phosphoribosyl-N-formylglycinamide (R06974, EC 6.3.1.21). Catalysed by phosphoribosylglycinamide formyltransferase 2: purT (BTRA_3027).
(4) 5'-Phosphoribosyl-N-formylglycinamide => 2-(Formamido)-N1-(5'-phosphoribosyl)acetamidine. ATP + 5'-Phosphoribosyl-N-formylglycinamide + L-Glutamine + H2O <=> ADP + Orthophosphate + 2-(Formamido)-N1-(5'-phosphoribosyl)acetamidine + L-Glutamate (R04463, EC 6.3.5.3). Catalysed by phosphoribosylformylglycinamidine synthase: purL (BTRA_2096).
(5) 2-(Formamido)-N1-(5'-phosphoribosyl)acetamidine => Aminoimidazole ribotide. ATP + 2-(Formamido)-N1-(5'-phosphoribosyl)acetamidine <=> ADP + Orthophosphate + Aminoimidazole ribotide (R04208, EC 6.3.3.1). Catalysed by phosphoribosylformylglycinamidine cyclo-ligase: purM (BTRA_1216).
(6) Aminoimidazole ribotide => 5-Carboxyamino-1-(5-phospho-D-ribosyl)imidazole. ATP + Aminoimidazole ribotide + HCO3- <=> ADP + Orthophosphate + 5-Carboxyamino-1-(5-phospho-D-ribosyl)imidazole (R07404, EC 6.3.4.18). Catalysed by 5-(carboxyamino)imidazole ribonucleotide synthase: purK (BTRA_3348).
(7) 5-Carboxyamino-1-(5-phospho-D-ribosyl)imidazole <=> 1-(5-Phospho-D-ribosyl)-5-amino-4-imidazolecarboxylate (R07405, EC 5.4.99.18). Catalysed by 5-(carboxyamino)imidazole ribonucleotide mutase: purE (BTRA_3349).
(8) 1-(5-Phospho-D-ribosyl)-5-amino-4-imidazolecarboxylate <=> 1-(5'-Phosphoribosyl)-5-amino-4-(N-succinocarboxamide)-imidazole. ATP + 1-(5-Phospho-D-ribosyl)-5-amino-4-imidazolecarboxylate + L-Aspartate <=> ADP + Orthophosphate + 1-(5'-Phosphoribosyl)-5-amino-4-(N-succinocarboxamide)-imidazole (R04591, EC 6.3.2.6). Catalysed by phosphoribosylaminoimidazole-succinocarboxamide synthase: purC (BTRA_3350).
(9) 1-(5'-Phosphoribosyl)-5-amino-4-(N-succinocarboxamide)-imidazole <=> 1-(5'-Phosphoribosyl)-5-amino-4-imidazolecarboxamide. 1-(5'-Phosphoribosyl)-5-amino-4-(N-succinocarboxamide)-imidazole <=> Fumarate + 1-(5'-Phosphoribosyl)-5-amino-4-imidazolecarboxamide (R04559, EC 4.3.2.2). Catalysed by adenylosuccinate lyase: purB (BTRA_1122).
(10) 1-(5'-Phosphoribosyl)-5-amino-4-imidazolecarboxamide => 1-(5'-Phosphoribosyl)-5-formamido-4-imidazolecarboxamide. 10-Formyltetrahydrofolate + 1-(5'-Phosphoribosyl)-5-amino-4-imidazolecarboxamide <=> Tetrahydrofolate + 1-(5'-Phosphoribosyl)-5-formamido-4-imidazolecarboxamide (R04560, EC 2.1.2.3). Catalysed by phosphoribosylaminoimidazolecarboxamide formyltransferase / IMP cyclohydrolase: purH (BTRA_1150).
(11) 1-(5'-Phosphoribosyl)-5-formamido-4-imidazolecarboxamide <=> IMP. IMP + H2O <=> 1-(5'-Phosphoribosyl)-5-formamido-4-imidazolecarboxamide (R01127, EC 3.5.4.10). Catalysed by phosphoribosylaminoimidazolecarboxamide formyltransferase / IMP cyclohydrolase: purH.

## Adenine ribonucleotide degradation, AMP => Urate (module M00958, complete in this genome)
(1) AMP => IMP. Reaction R00181.
(2) IMP => Inosine. IMP + H2O <=> Inosine + Orthophosphate (R01126, EC 3.1.3.5). Catalysed by 5'/3'-nucleotidase: surE (BTRA_2181).
(3) From the substrate of step 1: AMP => Adenosine. AMP + H2O <=> Adenosine + Orthophosphate (R00183, EC 3.1.3.5). Catalysed by 5'/3'-nucleotidase: surE.
(4) Adenosine => Inosine. Adenosine + H2O <=> Inosine + Ammonia (R01560, EC 3.5.4.4). Catalysed by purine-nucleoside/S-methyl-5'-thioadenosine phosphorylase / adenosine deaminase: BTRA_2212.
(5) Inosine <=> Hypoxanthine. Inosine + Orthophosphate <=> Hypoxanthine + alpha-D-Ribose 1-phosphate (R01863, EC 2.4.2.1). Catalysed by purine-nucleoside/S-methyl-5'-thioadenosine phosphorylase / adenosine deaminase: BTRA_2212.
(6) Hypoxanthine => Xanthine. Hypoxanthine + NAD+ + H2O <=> Xanthine + NADH + H+ (R01768, EC 1.17.1.4). Catalysed by xanthine dehydrogenase small subunit: xdhA (BTRA_1309); xanthine dehydrogenase large subunit: xdhB (BTRA_1310).
(7) Xanthine => Urate. Xanthine + NAD+ + H2O <=> Urate + NADH + H+ (R02103, EC 1.17.1.4). Catalysed by xanthine dehydrogenase small subunit: xdhA; xanthine dehydrogenase large subunit: xdhB.

## Guanine ribonucleotide biosynthesis, IMP => GDP,GTP (module M00050, complete in this genome)
(1) IMP => Xanthosine 5'-phosphate. IMP + NAD+ + H2O <=> Xanthosine 5'-phosphate + NADH + H+ (R01130, EC 1.1.1.205). Catalysed by IMP dehydrogenase: guaB (BTRA_2021).
(2) Xanthosine 5'-phosphate => GMP. ATP + Xanthosine 5'-phosphate + Ammonia <=> AMP + Diphosphate + GMP (R01230, EC 6.3.5.2). Catalysed by GMP synthase (glutamine-hydrolysing): guaA (BTRA_2023), BTRA_544. Alternatively: ATP + Xanthosine 5'-phosphate + L-Glutamine + H2O <=> AMP + Diphosphate + GMP + L-Glutamate (R01231, EC 6.3.5.2). Catalysed by GMP synthase (glutamine-hydrolysing): guaA, BTRA_544.
(3) GMP <=> GDP. ATP + GMP <=> ADP + GDP (R00332, EC 2.7.4.8). Catalysed by guanylate kinase: gmk (BTRA_1489).
(4) GDP <=> GTP. ATP + GDP <=> ADP + GTP (R00330, EC 2.7.4.6). Catalysed by nucleoside-diphosphate kinase: BTRA_2189.

## Adenine ribonucleotide biosynthesis, IMP => ADP,ATP (module M00049, complete in this genome)
(1) IMP => N6-(1,2-Dicarboxyethyl)-AMP. GTP + IMP + L-Aspartate <=> GDP + Orthophosphate + N6-(1,2-Dicarboxyethyl)-AMP (R01135, EC 6.3.4.4). Catalysed by adenylosuccinate synthase: purA (BTRA_2203), BTRA_4676.
(2) N6-(1,2-Dicarboxyethyl)-AMP => AMP. N6-(1,2-Dicarboxyethyl)-AMP <=> Fumarate + AMP (R01083, EC 4.3.2.2). Catalysed by adenylosuccinate lyase: purB.
(3) AMP <=> ADP. ATP + AMP <=> 2 ADP (R00127, EC 2.7.4.3). Catalysed by adenylate kinase: adk (BTRA_3278).
(4) ADP <=> ATP. ATP + NDP <=> ADP + Nucleoside triphosphate (R00331, EC 2.7.4.6). Catalysed by nucleoside-diphosphate kinase: BTRA_2189.

## Deoxyribonucleotide biosynthesis, ADP/GDP/CDP/UDP => dATP/dGTP/dCTP/dUTP (module M00053, complete in this genome)
(1) ADP => dADP. dADP + Thioredoxin disulfide + H2O <=> Thioredoxin + ADP (R02017, EC 1.17.4.1). Catalysed by ribonucleoside-diphosphate reductase alpha chain: BTRA_1058, BTRA_4609, BTRA_4991; ribonucleoside-diphosphate reductase beta chain: BTRA_1059.
(2) dADP <=> dATP. ATP + dADP <=> ADP + dATP (R01137, EC 2.7.4.6). Catalysed by nucleoside-diphosphate kinase: BTRA_2189.
(3) New starting compound: GDP => dGDP. dGDP + Thioredoxin disulfide + H2O <=> GDP + Thioredoxin (R02019, EC 1.17.4.1). Catalysed by ribonucleoside-diphosphate reductase alpha chain: BTRA_1058, BTRA_4609, BTRA_4991; ribonucleoside-diphosphate reductase beta chain: BTRA_1059.
(4) dGDP <=> dGTP. ATP + dGDP <=> ADP + dGTP (R01857, EC 2.7.4.6). Catalysed by nucleoside-diphosphate kinase: BTRA_2189.
(5) New starting compound: CDP => dCDP. dCDP + Thioredoxin disulfide + H2O <=> Thioredoxin + CDP (R02024, EC 1.17.4.1). Catalysed by ribonucleoside-diphosphate reductase alpha chain: BTRA_1058, BTRA_4609, BTRA_4991; ribonucleoside-diphosphate reductase beta chain: BTRA_1059.
(6) dCDP => dCTP. ATP + dCDP <=> ADP + dCTP (R02326, EC 2.7.4.6). Catalysed by nucleoside-diphosphate kinase: BTRA_2189.
(7) New starting compound: UDP => dUDP. dUDP + Thioredoxin disulfide + H2O <=> Thioredoxin + UDP (R02018, EC 1.17.4.1). Catalysed by ribonucleoside-diphosphate reductase alpha chain: BTRA_1058, BTRA_4609, BTRA_4991; ribonucleoside-diphosphate reductase beta chain: BTRA_1059.
(8) dUDP => dUTP. ATP + dUDP <=> ADP + dUTP (R02331, EC 2.7.4.6). Catalysed by nucleoside-diphosphate kinase: BTRA_2189.

## Guanine ribonucleotide degradation, GMP => Urate (module M00959, complete in this genome)
(1) GMP => Guanosine. GMP + H2O <=> Guanosine + Orthophosphate (R01227, EC 3.1.3.5). Catalysed by 5'/3'-nucleotidase: surE.
(2) Guanosine <=> Guanine. Guanosine + Orthophosphate <=> Guanine + alpha-D-Ribose 1-phosphate (R02147, EC 2.4.2.1). Catalysed by purine-nucleoside/S-methyl-5'-thioadenosine phosphorylase / adenosine deaminase: BTRA_2212.
(3) Guanine => Xanthine. Guanine + H2O <=> Xanthine + Ammonia (R01676, EC 3.5.4.3). Catalysed by guanine deaminase: guaD (BTRA_1516).
(4) Xanthine => Urate. Reaction R02103 (xdhA, xdhB), as in step 7 of module M00958.

## Purine degradation, xanthine => urea (module M00546, partly present)
(1) Xanthine => Urate. Reaction R02103 (xdhA, xdhB), as in step 7 of module M00958.
(2) Urate => 5-Hydroxyisourate. Reaction R02106 or R09514.
(3) 5-Hydroxyisourate => 5-Hydroxy-2-oxo-4-ureido-2,5-dihydro-1H-imidazole-5-carboxylate. 5-Hydroxyisourate + H2O <=> 5-Hydroxy-2-oxo-4-ureido-2,5-dihydro-1H-imidazole-5-carboxylate (R06601, EC 3.5.2.17). Catalysed by 5-hydroxyisourate hydrolase: uraH (BTRA_2037).
(4) 5-Hydroxy-2-oxo-4-ureido-2,5-dihydro-1H-imidazole-5-carboxylate => (S)-Allantoin. 5-Hydroxy-2-oxo-4-ureido-2,5-dihydro-1H-imidazole-5-carboxylate <=> (S)-Allantoin + CO2 (R06604, EC 4.1.1.97). Catalysed by 2-oxo-4-hydroxy-4-carboxy-5-ureidoimidazoline decarboxylase: uraD (BTRA_2032).
(5) (S)-Allantoin <=> Allantoate. (S)-Allantoin + H2O <=> Allantoate (R02425, EC 3.5.2.5). Catalysed by allantoinase: BTRA_2031.
(6) Allantoate <=> Urea. Allantoate + H2O <=> (S)-Ureidoglycolate + Urea (R02422, EC 3.5.3.4). Catalysed by allantoicase: alc (BTRA_1105), alc (BTRA_2033).

## Further reactions
- D-Ribose 5-phosphate => 5-Phospho-alpha-D-ribose 1-diphosphate. ATP + D-Ribose 5-phosphate <=> AMP + 5-Phospho-alpha-D-ribose 1-diphosphate (R01049, EC 2.7.6.1). Catalysed by ribose-phosphate pyrophosphokinase: prs (BTRA_105), prs (BTRA_3700).
- 1-(5'-Phosphoribosyl)-5-amino-4-imidazolecarboxamide <=> 5-Amino-4-imidazolecarboxyamide. 1-(5'-Phosphoribosyl)-5-amino-4-imidazolecarboxamide + Diphosphate <=> 5-Amino-4-imidazolecarboxyamide + 5-Phospho-alpha-D-ribose 1-diphosphate (R04378, EC 2.4.2.7). Catalysed by adenine phosphoribosyltransferase: apt (BTRA_86).
- AMP => Adenine. AMP + H2O <=> Adenine + D-Ribose 5-phosphate (R00182, EC 3.2.2.4). Catalysed by AMP nucleosidase: amn (BTRA_5659).
- Adenine => Hypoxanthine. Adenine + H2O <=> Hypoxanthine + Ammonia (R01244, EC 3.5.4.2). Catalysed by adenine deaminase: add (BTRA_1518).
- Hypoxanthine => IMP. IMP + Diphosphate <=> Hypoxanthine + 5-Phospho-alpha-D-ribose 1-diphosphate (R01132, EC 2.4.2.8). Catalysed by hypoxanthine phosphoribosyltransferase: BTRA_1053.
- dAMP <=> dADP. ATP + dAMP <=> ADP + dADP (R01547, EC 2.7.4.3). Catalysed by adenylate kinase: adk.
- dAMP <=> Deoxyadenosine. dAMP + H2O <=> Deoxyadenosine + Orthophosphate (R02088, EC 3.1.3.5). Catalysed by 5'/3'-nucleotidase: surE.
- AMP <=> Adenine. AMP + Diphosphate <=> Adenine + 5-Phospho-alpha-D-ribose 1-diphosphate (R00190, EC 2.4.2.7). Catalysed by adenine phosphoribosyltransferase: apt.
- Adenosine <=> AMP. ATP + Adenosine <=> ADP + AMP (R00185, EC 2.7.1.20). Catalysed by adenosine kinase: BTRA_1062.
- Adenosine <=> Adenine. Adenosine + Orthophosphate <=> Adenine + alpha-D-Ribose 1-phosphate (R01561, EC 2.4.2.1). Catalysed by purine-nucleoside/S-methyl-5'-thioadenosine phosphorylase / adenosine deaminase: BTRA_2212.
- Xanthine => Xanthosine 5'-phosphate. Xanthosine 5'-phosphate + Diphosphate <=> Xanthine + 5-Phospho-alpha-D-ribose 1-diphosphate (R02142, EC 2.4.2.8). Catalysed by hypoxanthine phosphoribosyltransferase: BTRA_1053.
- Xanthosine 5'-phosphate => Xanthosine. Xanthosine 5'-phosphate + H2O <=> Xanthosine + Orthophosphate (R02719, EC 3.1.3.5). Catalysed by 5'/3'-nucleotidase: surE.
- (S)-Allantoin <=> (R)(-)-Allantoin (R03925, EC 5.1.99.3). Catalysed by allantoin racemase: BTRA_2030.
- (S)-Ureidoglycolate <=> Urea + Glyoxylate. (S)-Ureidoglycolate <=> Glyoxylate + Urea (R00776, EC 4.3.2.3). Catalysed by ureidoglycolate lyase: BTRA_1106, allA (BTRA_2035).
- Urea => HCO3- + Ammonia. Urea + 2 H2O <=> HCO3- + 2 Ammonia (R13420, EC 3.5.1.5). Catalysed by urease subunit alpha: ureC (BTRA_1378); urease subunit beta: ureB (BTRA_1379); urease subunit gamma: ureA (BTRA_1380).
- Carbamoyl phosphate => HCO3- + Ammonia. ATP + Ammonia + HCO3- <=> ADP + Carbamoyl phosphate + H2O (R00150, EC 2.7.2.2). Catalysed by carbamate kinase: arcC (BTRA_2344).
- P1,P4-Bis(5'-adenosyl)tetraphosphate => ADP. P1,P4-Bis(5'-adenosyl)tetraphosphate + H2O <=> 2 ADP (R00125, EC 3.6.1.41). Catalysed by bis(5'-nucleosyl)-tetraphosphatase (symmetrical): apaH (BTRA_1350).
- 3',5'-Cyclic AMP => AMP. 3',5'-Cyclic AMP + H2O <=> AMP (R00191, EC 3.1.4.53). Catalysed by 3',5'-cyclic-AMP phosphodiesterase: BTRA_2843.
- ATP => dATP. ATP + Formate <=> dATP + CO2 + H2O (R11634, EC 1.1.98.6). Catalysed by ribonucleoside-triphosphate reductase (formate): nrdD (BTRA_1727).
- Guanine => GMP. GMP + Diphosphate <=> Guanine + 5-Phospho-alpha-D-ribose 1-diphosphate (R01229, EC 2.4.2.8). Catalysed by hypoxanthine phosphoribosyltransferase: BTRA_1053.
- dGTP => dGMP. dGTP + H2O <=> dGMP + Diphosphate (R01855, EC 3.6.1.-). Catalysed by XTP/dITP diphosphohydrolase: rdgB (BTRA_1486).
- dGMP <=> Deoxyguanosine. dGMP + H2O <=> Deoxyguanosine + Orthophosphate (R01968, EC 3.1.3.5). Catalysed by 5'/3'-nucleotidase: surE.
- dGMP <=> dGDP. ATP + dGMP <=> ADP + dGDP (R02090, EC 2.7.4.8). Catalysed by guanylate kinase: gmk.
- N6-Succino-2-amino-2'-deoxyadenylate => dZMP. N6-Succino-2-amino-2'-deoxyadenylate <=> dZMP + Fumarate (R12851, EC 4.3.2.2). Catalysed by adenylosuccinate lyase: purB.
- dZMP => dZDP. dZMP + ATP <=> dZDP + ADP (R12852, EC 2.7.4.8). Catalysed by guanylate kinase: gmk.
- dZDP => dZTP. dZDP + ATP <=> dZTP + ADP (R12853, EC 2.7.4.6). Catalysed by nucleoside-diphosphate kinase: BTRA_2189.
- dGTP => Deoxyguanosine. dGTP + H2O <=> Deoxyguanosine + Triphosphate (R01856, EC 3.1.5.1). Catalysed by dGTPase: dgt (BTRA_863).
- GTP => Guanosine 3'-diphosphate 5'-triphosphate. ATP + GTP <=> AMP + Guanosine 3'-diphosphate 5'-triphosphate (R00429, EC 2.7.6.5). Catalysed by GTP pyrophosphokinase: BTRA_2547; GTP diphosphokinase / guanosine-3',5'-bis(diphosphate) 3'-diphosphatase: BTRA_1491.
- Guanosine 3'-diphosphate 5'-triphosphate <=> Guanosine 3',5'-bis(diphosphate). Guanosine 3'-diphosphate 5'-triphosphate + H2O <=> Guanosine 3',5'-bis(diphosphate) + Orthophosphate (R03409, EC 3.6.1.11, 3.6.1.40). Catalysed by exopolyphosphatase / guanosine-5'-triphosphate,3'-diphosphate pyrophosphatase: BTRA_2771.
- Guanosine 3',5'-bis(diphosphate) <=> GDP. Guanosine 3',5'-bis(diphosphate) + H2O <=> GDP + Diphosphate (R00336, EC 3.1.7.2). Catalysed by GTP diphosphokinase / guanosine-3',5'-bis(diphosphate) 3'-diphosphatase: BTRA_1491.
- GTP => dGTP. GTP + Formate <=> dGTP + CO2 + H2O (R11633, EC 1.1.98.6). Catalysed by ribonucleoside-triphosphate reductase (formate): nrdD.
- IDP <=> ITP. ATP + IDP <=> ADP + ITP (R00722, EC 2.7.4.6). Catalysed by nucleoside-diphosphate kinase: BTRA_2189.
- ITP => IMP. ITP + H2O <=> IMP + Diphosphate (R00720, EC 3.6.1.66). Catalysed by XTP/dITP diphosphohydrolase: rdgB.
- ADP-ribose => D-Ribose 5-phosphate. ADP-ribose + H2O <=> AMP + D-Ribose 5-phosphate (R01054, EC 3.6.1.13, 3.6.1.-). Catalysed by ADP-ribose diphosphatase: BTRA_2927.
- alpha-D-Ribose 1-phosphate <=> D-Ribose 5-phosphate (R01057, EC 5.4.2.2). Catalysed by phosphomannomutase / phosphoglucomutase: BTRA_1371.
- XTP => Xanthosine 5'-phosphate. XTP + H2O <=> Xanthosine 5'-phosphate + Diphosphate (R02720, EC 3.6.1.66). Catalysed by XTP/dITP diphosphohydrolase: rdgB.
- dIDP <=> dITP. ATP + dIDP <=> ADP + dITP (R03530, EC 2.7.4.6). Catalysed by nucleoside-diphosphate kinase: BTRA_2189.
- dITP => 2'-Deoxyinosine 5'-phosphate. dITP + H2O <=> 2'-Deoxyinosine 5'-phosphate + Diphosphate (R03531, EC 3.6.1.66). Catalysed by XTP/dITP diphosphohydrolase: rdgB.
- 2',3'-Cyclic AMP => 3'-AMP. 2',3'-Cyclic AMP + H2O <=> 3'-AMP (R03537, EC 3.1.4.16). Catalysed by 2',3'-cyclic-nucleotide 2'-phosphodiesterase / 3'-nucleotidase: cpdB (BTRA_207).
- 3'-AMP => Adenosine. 3'-AMP + H2O <=> Adenosine + Orthophosphate (R01562, EC 3.1.3.6). Catalysed by 2',3'-cyclic-nucleotide 2'-phosphodiesterase / 3'-nucleotidase: cpdB; 5'/3'-nucleotidase: surE.
- 2',3'-Cyclic GMP => Guanosine 3'-phosphate. 2',3'-Cyclic GMP + H2O <=> Guanosine 3'-phosphate (R05135, EC 3.1.4.16). Catalysed by 2',3'-cyclic-nucleotide 2'-phosphodiesterase / 3'-nucleotidase: cpdB.
- Guanosine 3'-phosphate => Guanosine. Guanosine 3'-phosphate + H2O <=> Guanosine + Orthophosphate (R02148, EC 3.1.3.6). Catalysed by 2',3'-cyclic-nucleotide 2'-phosphodiesterase / 3'-nucleotidase: cpdB; 5'/3'-nucleotidase: surE.
- Sulfate => Adenylyl sulfate. ATP + Sulfate <=> Diphosphate + Adenylyl sulfate (R00529, EC 2.7.7.4). Catalysed by sulfate adenylyltransferase subunit 1: cysN (BTRA_3199); sulfate adenylyltransferase subunit 2: cysD (BTRA_1932), cysD (BTRA_3200).
- Adenylyl sulfate => 3'-Phosphoadenylyl sulfate. ATP + Adenylyl sulfate <=> ADP + 3'-Phosphoadenylyl sulfate (R00509, EC 2.7.1.25). Catalysed by adenylylsulfate kinase: cysC (BTRA_1734), cysC (BTRA_1916), cysC (BTRA_5502).

## Modules complete in this genome
- De novo purine biosynthesis, PRPP + glutamine => IMP (M00048)
- Adenine ribonucleotide biosynthesis, IMP => ADP,ATP (M00049)
- Guanine ribonucleotide biosynthesis, IMP => GDP,GTP (M00050)
- Deoxyribonucleotide biosynthesis, ADP/GDP/CDP/UDP => dATP/dGTP/dCTP/dUTP (M00053)
- PRPP biosynthesis, ribose-5P => PRPP (M00005)
- Guanine ribonucleotide degradation, GMP => Urate (M00959)
- Adenine ribonucleotide degradation, AMP => Urate (M00958)
